One subsystem of No description (dengxiao01/model_contorl), a genome-scale metabolic model of Zea mays: 3 reactions and 4 genes.
The model file names no subsystems; reactions are grouped by the subsystem or pathway that their identifiers have in BiGG, VMH, KEGG or MetaCyc, so a group may be only a fragment of its pathway.

- ent-kaur-16-ene + diphosphate <-> ent-copalyl diphosphate in the generic compartment 1. mnxr109314 (EC 4.2.3.19), encoded by TPS1;csu186;eks1;KS2.1;GRMZM2G049538;ZEAMMB73_Zm00001d002351.
- ent-copalyl diphosphate <-> (2E,6E,10E)-geranylgeranyl diphosphate in the generic compartment 1. mnxr107295 (EC 5.5.1.13), encoded by AN1;ZEAMMB73_Zm00001d032961 or CPPS2;AN2;ZEAMMB73_Zm00001d029648.
- diphosphate + (6E,10E)-geranyllinalool <-> (2E,6E,10E)-geranylgeranyl diphosphate + H2O in the generic compartment 1. mnxr113864 (EC 4.2.3.144), encoded by TPS2;ZEAMMB73_Zm00001d015053.

Genes: AN1;ZEAMMB73_Zm00001d032961, CPPS2;AN2;ZEAMMB73_Zm00001d029648, TPS1;csu186;eks1;KS2.1;GRMZM2G049538;ZEAMMB73_Zm00001d002351, TPS2;ZEAMMB73_Zm00001d015053

Subsystem: Diterpenoid biosynthesis